Cysteine and methionine metabolism in Sutterella sp. UBA1442 (metagenomic species pangenome msp_1088)
Subsystem of Gut microbiome atlas model msp_1088, a genome-scale metabolic model of Sutterella sp. UBA1442 (metagenomic species pangenome msp_1088). It holds 22 reactions.
The model file names no subsystems; reactions are grouped by the subsystem or pathway that their identifiers have in BiGG, VMH, KEGG or MetaCyc, so a group may be only a fragment of its pathway.

1. serine O-acetyltransferase, EC 2.3.1.30
   Acetyl-CoA + L-Serine => CoA + O-Acetyl-L-serine  (cytosol)

2. L-Serine hydro-lyase (deaminating), EC 4.3.1.17
   L-Serine <=> H2O + Dehydroalanine  (cytosol)

3. L-Cysteine L-homocysteine-lyase (deaminating), EC 4.1.99.1, 4.4.1.1, 4.4.1.8
   H2O + L-Cysteine => NH3 + Pyruvate + H2S  (cytosol)

4. L-Cystine Lysteine-lyase (deaminating), EC 4.4.1.1, 4.4.1.8
   H2O + L-Cystine <=> NH3 + Pyruvate + Thiocysteine  (cytosol)

5. O-Acetyl-L-homoserine acetate-lyase (adding methanethiol), EC 2.5.1.49, 4.2.99.8, 4.2.99.10
   H2S + O-Acetyl-L-homoserine => Acetate + H+ + Homocysteine  (cytosol)

6. O-Acetyl-L-homoserine succinate-lyase (adding cysteine), EC 2.5.1.49, 4.2.99.9
   L-Cysteine + O-Acetyl-L-homoserine <=> Acetate + Cystathionine  (cytosol)

7. S-Adenosyl-L-homocysteine hydrolase, EC 3.3.1.1
   Adenosine + Homocysteine => H2O + S-Adenosyl-homocysteine  (cytosol)

8. S-Adenosyl-L-homocysteine homocysteinylribohydrolase, EC 3.2.2.9
   H2O + S-Adenosyl-homocysteine <=> Adenine + S-Ribosylhomocysteine  (cytosol)

9. 5'-Methylthioadenosine:orthophosphate, EC 2.4.2.28
   Phosphate + H+ + 5-Methylthioadenosine <=> Adenine + methylthioribose-1-phosphate  (cytosol)

10. 5-Methylthio-5-deoxy-D-ribose-1-phosphate ketol-isomerase, EC 5.3.1.23
   methylthioribose-1-phosphate <=> methylthioribulose-1-phosphate  (cytosol)

11. S-Methyl-5-thio-D-ribulose-1-phosphate hydro-lyase, EC 4.2.1.109
   methylthioribulose-1-phosphate => H2O + 2,3-diketo5-methylthio-1-phosphopentane  (cytosol)

12. 5-Methyltetrahydropteroyltri-L-glutamate:L-homocysteine, EC 2.1.1.14
   5-Methyltetrahydropteroyltri-L-glutamate + Homocysteine => L-Methionine + Tetrahydropteroyltri-L-glutamate  (cytosol)

13. ATP:L-methione S-adenosyltransferase, EC 2.5.1.6
   H2O + ATP + L-Methionine <=> Phosphate + PPi + S-Adenosyl-L-methionine  (cytosol)

14. 2-keto-4-methylthiobutyrate transamination, EC 2.6.1.5, 2.6.1.57
   L-Glutamate + 4-methylthio 2-oxobutyrate <=> 2-Oxoglutarate + L-Methionine  (cytosol)

15. L-Cysteine:2-oxoglutarate aminotransferase, EC 2.6.1.3, 2.6.1.1
   2-Oxoglutarate + L-Cysteine <=> L-Glutamate + Mercaptopyruvate  (cytosol)

16. L-Cysteate:2-oxoglutarate aminotransferase, EC 2.6.1.1
   2-Oxoglutarate + L-Cysteate <=> L-Glutamate + 3-Sulfopyruvate  (cytosol)

17. 3-Sulfino-L-alanine:2-oxoglutarate aminotransferase, EC 2.6.1.1
   L-Glutamate + 3-Sulfinopyruvate => 2-Oxoglutarate + 3-Sulfinoalanine  (cytosol)

18. 3-Mercaptolactate:NAD+ oxidoreductase, EC 1.1.1.27
   NADH + H+ + Mercaptopyruvate => NAD + 3-Mercaptolactate  (cytosol)

19. 3-Mercaptopyruvate:cyanide sulfurtransferase, EC 2.8.1.2
   Sulfite + Mercaptopyruvate => Pyruvate + H+ + H2S2O3  (cytosol)

20. O-Acetyl-L-homoserine acetate-lyase (adding methanethiol), EC 2.5.1.49
   H2S2O3 + O-Acetyl-L-homoserine + trdrd => Acetate + Sulfite + Homocysteine + trdox  (cytosol)

21. S-Adenosylmethioninamine:putrescine 3-aminopropyltransferase, EC 2.5.1.16
   Putrescine + S-Adenosylmethioninamine => H+ + 5-Methylthioadenosine + Spermidine  (cytosol)

22. S-Adenosylmethioninamine:putrescine 3-aminopropyltransferase, EC 2.5.1.16, 2.5.1.22
   Spermidine + S-Adenosylmethioninamine => H+ + 5-Methylthioadenosine + Spermine  (cytosol)